One subsystem of SRR9275525.asm1 (Gibbons-Lab/2021_microbiome_course_data), a genome-scale metabolic model of an organism or community that the file does not name: 13 reactions and 13 genes.
The model file names no subsystems; reactions are grouped by the subsystem or pathway that their identifiers have in BiGG, VMH, KEGG or MetaCyc, so a group may be only a fragment of its pathway.

1. FRD, EC 1.3.5.1
   Flavin adenine dinucleotide reduced + Fumarate -> Flavin adenine dinucleotide oxidized + Succinate  (cytosol)
   Genes: k141_17_73 or (k141_17_73 and k141_17_74)

2. Succinyl-CoA synthetase (ADP-forming), EC 6.2.1.5
   ATP + Coenzyme A + Succinate <-> ADP + Phosphate + Succinyl-CoA  (cytosol)
   Genes: k141_15_3 and k141_15_4

3. Fumarate reductase
   Fumarate + Menaquinol 8 -> Menaquinone 8 + Succinate  (cytosol)
   Genes: k141_17_73 or (k141_17_73 and k141_17_74)

4. Fumarate reductase, EC 1.3.99.1
   2-Demethylmenaquinol 8 + Fumarate -> 2-Demethylmenaquinone 8 + Succinate  (cytosol)
   Genes: k141_17_73 or (k141_17_73 and k141_17_74)

5. Fumarase, EC 4.2.1.2
   Fumarate + H2O <-> L-Malate  (cytosol)

6. Malate dehydrogenase, EC 1.1.1.299, 1.1.1.37
   L-Malate + Nicotinamide adenine dinucleotide <-> H+ + Nicotinamide adenine dinucleotide - reduced + Oxaloacetate  (cytosol)
   Genes: k141_33_80

7. Citrate synthase, EC 2.3.3.1, 2.3.3.16, 2.3.3.3
   Acetyl-CoA + H2O + Oxaloacetate -> Citrate + Coenzyme A + H+  (cytosol)
   Genes: k141_17_227

8. Aconitate hydratase, EC 4.2.1.3
   Citrate <-> Isocitrate  (cytosol)
   Genes: k141_14_100 or k141_33_145 or (k141_14_100 and k141_14_99)

9. Aconitase (half-reaction B, Isocitrate hydro-lyase), EC 4.2.1.3
   Cis-Aconitate + H2O <-> Isocitrate  (cytosol)
   Genes: k141_14_100 or k141_33_145

10. Isocitrate dehydrogenase (NADP), EC 1.1.1.42
   Isocitrate + Nicotinamide adenine dinucleotide phosphate <-> 2-Oxoglutarate + CO2 + Nicotinamide adenine dinucleotide phosphate - reduced  (cytosol)
   Genes: k141_15_36 or k141_8_21

11. 2-Oxogluterate dehydrogenase, EC 1.2.1.52, 1.2.4.2, 1.8.1.4, 2.3.1.61
   2-Oxoglutarate + Coenzyme A + Nicotinamide adenine dinucleotide -> CO2 + Nicotinamide adenine dinucleotide - reduced + Succinyl-CoA  (cytosol)
   Genes: k141_28_60

12. Aconitase (half-reaction A, Citrate hydro-lyase), EC 4.2.1.3
   Citrate <-> Cis-Aconitate + H2O  (cytosol)
   Genes: k141_14_100 or k141_33_145

13. Succinate dehydrogenase, EC 1.3.5.1
   Flavin adenine dinucleotide reduced + Fumarate -> Flavin adenine dinucleotide oxidized + Succinate  (cytosol)
   Genes: k141_17_73 or k141_8_26 or (k141_17_73 and k141_17_74)

Subsystem: Citric Acid Cycle